Porphyrin metabolism - Xanthomonas citri subsp. citri Aw12879
KEGG pathway xci00860
Organism: Xanthomonas citri subsp. citri Aw12879 (Prokaryotes > Bacteria > other Gammaproteobacteria > Xanthomonas)
The steps and any description are KEGG's general ones. This genome's genes are matched to them by orthology.
Class: Metabolism > Metabolism of cofactors and vitamins

Heme biosynthesis, plants and bacteria, glutamate => heme (module M00121, complete in this genome):
1. L-Glutamate => L-Glutamyl-tRNA(Glu). tRNA(Glu) + L-Glutamate + ATP <=> L-Glutamyl-tRNA(Glu) + Diphosphate + AMP (R05578, EC 6.1.1.17). Catalysed by glutamyl-tRNA synthetase: glnS (XCAW_01325).
2. L-Glutamyl-tRNA(Glu) => (S)-4-Amino-5-oxopentanoate. L-Glutamyl-tRNA(Glu) + NADPH + H+ <=> (S)-4-Amino-5-oxopentanoate + tRNA(Glu) + NADP+ (R04109, EC 1.2.1.70). Catalysed by glutamyl-tRNA reductase: hemA (XCAW_03637).
3. (S)-4-Amino-5-oxopentanoate => 5-Aminolevulinate. 5-Aminolevulinate <=> (S)-4-Amino-5-oxopentanoate (R02272, EC 5.4.3.8). Catalysed by glutamate-1-semialdehyde 2,1-aminomutase: hemL (XCAW_00054), hemL (XCAW_04113).
4. 5-Aminolevulinate => Porphobilinogen. 2 5-Aminolevulinate <=> Porphobilinogen + 2 H2O (R00036, EC 4.2.1.24). Catalysed by porphobilinogen synthase: hemB (XCAW_00261).
5. Porphobilinogen => Hydroxymethylbilane. 4 Porphobilinogen + H2O <=> Hydroxymethylbilane + 4 Ammonia (R00084, EC 2.5.1.61). Catalysed by hydroxymethylbilane synthase: hemC (XCAW_03959).
6. Hydroxymethylbilane => Uroporphyrinogen III. Hydroxymethylbilane <=> Uroporphyrinogen III + H2O (R03165, EC 4.2.1.75). Catalysed by uroporphyrinogen-III synthase: hemD (XCAW_00613).
7. Uroporphyrinogen III => Coproporphyrinogen III. Uroporphyrinogen III <=> Coproporphyrinogen III + 4 CO2 (R03197, EC 4.1.1.37). Catalysed by uroporphyrinogen decarboxylase: hemE (XCAW_03294).
8. Coproporphyrinogen III => Protoporphyrinogen IX. Coproporphyrinogen III + Oxygen <=> Protoporphyrinogen IX + 2 CO2 + 2 H2O (R03220, EC 1.3.3.3). Catalysed by coproporphyrinogen III oxidase: hemF (XCAW_00191).
9. Protoporphyrinogen IX => Protoporphyrin. Protoporphyrinogen IX + 3 Acceptor <=> Protoporphyrin + 3 Reduced acceptor (R12605, EC 1.3.99.-). Catalysed by protoporphyrinogen IX oxidase: XCAW_02942.
10. Protoporphyrin => Heme. Protoporphyrin + Fe2+ <=> Heme + 2 H+ (R00310, EC 4.98.1.1). Catalysed by protoporphyrin/coproporphyrin ferrochelatase: hemH (XCAW_00075).

Cobalamin biosynthesis, cobyrinate a,c-diamide => cobalamin (module M00122, complete in this genome):
1. Cob(II)yrinate a,c diamide => Adenosyl cobyrinate a,c diamide. 2 ATP + 2 Cob(II)yrinate a,c diamide + [Reduced NADPH---hemoprotein reductase] <=> 2 Triphosphate + 2 Adenosyl cobyrinate a,c diamide + [Oxidized NADPH---hemoprotein reductase] (R12184, EC 2.5.1.17). Catalysed by cob(I)alamin adenosyltransferase: XCAW_03710; cob(I)alamin adenosyltransferase: btuR (XCAW_03478).
2. Adenosyl cobyrinate a,c diamide => Adenosyl cobyrinate hexaamide. Adenosyl cobyrinate a,c diamide + 4 L-Glutamine + 4 ATP + 4 H2O <=> Adenosyl cobyrinate hexaamide + 4 L-Glutamate + 4 Orthophosphate + 4 ADP (R05225, EC 6.3.5.10). Catalysed by adenosylcobyric acid synthase: cobQ (XCAW_03475).
3. Adenosyl cobyrinate hexaamide => Adenosyl cobinamide. ATP + Adenosyl cobyrinate hexaamide + (R)-1-Aminopropan-2-ol <=> ADP + Orthophosphate + Adenosyl cobinamide (R07302, EC 6.3.1.10). Catalysed by cobalamin biosynthesis protein CobC: hisC (XCAW_03476); adenosylcobinamide-phosphate synthase: cbiB (XCAW_03477).
4. Adenosyl cobinamide => Adenosyl cobinamide phosphate. Adenosyl cobinamide + ATP <=> Adenosyl cobinamide phosphate + ADP (R05221, EC 2.7.1.156). Catalysed by adenosylcobinamide kinase / adenosylcobinamide-phosphate guanylyltransferase: cobU (XCAW_03474). Alternatively: Adenosyl cobinamide + GTP <=> Adenosyl cobinamide phosphate + GDP (R06558, EC 2.7.1.156). Catalysed by adenosylcobinamide kinase / adenosylcobinamide-phosphate guanylyltransferase: cobU.
Alternative to steps 3-4: Adenosyl cobyrinate hexaamide => Adenosyl cobinamide phosphate. Adenosyl cobyrinate hexaamide + D-1-Aminopropan-2-ol O-phosphate + ATP <=> Adenosyl cobinamide phosphate + ADP + Orthophosphate (R06529, EC 6.3.1.10). Catalysed by cobalamin biosynthesis protein CobC: hisC; adenosylcobinamide-phosphate synthase: cbiB.
5. Adenosyl cobinamide phosphate => Adenosine-GDP-cobinamide. Adenosyl cobinamide phosphate + GTP <=> Adenosine-GDP-cobinamide + Diphosphate (R05222, EC 2.7.7.62). Catalysed by adenosylcobinamide kinase / adenosylcobinamide-phosphate guanylyltransferase: cobU.
6. New starting compound: Dimethylbenzimidazole => N1-(5-Phospho-alpha-D-ribosyl)-5,6-dimethylbenzimidazole. Nicotinate D-ribonucleotide + Dimethylbenzimidazole <=> Nicotinate + N1-(5-Phospho-alpha-D-ribosyl)-5,6-dimethylbenzimidazole + H+ (R04148, EC 2.4.2.21). Catalysed by nicotinate-nucleotide--dimethylbenzimidazole phosphoribosyltransferase: cobT (XCAW_03473).
7. N1-(5-Phospho-alpha-D-ribosyl)-5,6-dimethylbenzimidazole => alpha-Ribazole. N1-(5-Phospho-alpha-D-ribosyl)-5,6-dimethylbenzimidazole + H2O <=> alpha-Ribazole + Orthophosphate (R04594, EC 3.1.3.73). Catalysed by alpha-ribazole phosphatase: gpmB (XCAW_03472).
8. Adenosine-GDP-cobinamide + alpha-Ribazole => Cobamide coenzyme. Cobamide coenzyme + GMP <=> Adenosine-GDP-cobinamide + alpha-Ribazole (R05223, EC 2.7.8.26). Catalysed by adenosylcobinamide-GDP ribazoletransferase: cobS (XCAW_03471).

Siroheme biosynthesis, glutamyl-tRNA => siroheme (module M00846, complete in this genome):
1. L-Glutamyl-tRNA(Glu) => (S)-4-Amino-5-oxopentanoate. Reaction R04109 (hemA), as in step 2 of module M00121.
2. (S)-4-Amino-5-oxopentanoate => 5-Aminolevulinate. Reaction R02272 (hemL), as in step 3 of module M00121.
3. 5-Aminolevulinate => Porphobilinogen. Reaction R00036 (hemB), as in step 4 of module M00121.
4. Porphobilinogen => Hydroxymethylbilane. Reaction R00084 (hemC), as in step 5 of module M00121.
5. Hydroxymethylbilane => Uroporphyrinogen III. Reaction R03165 (hemD), as in step 6 of module M00121.
6. Uroporphyrinogen III => Precorrin 2. 2 S-Adenosyl-L-methionine + Uroporphyrinogen III <=> 2 S-Adenosyl-L-homocysteine + Precorrin 2 (R03194, EC 2.1.1.107). Catalysed by uroporphyrin-III C-methyltransferase / precorrin-2 dehydrogenase / sirohydrochlorin ferrochelatase: XCAW_04033; uroporphyrin-III C-methyltransferase: cysG (XCAW_01543); uroporphyrin-III C-methyltransferase: XCAW_00612.
7. Precorrin 2 => Sirohydrochlorin. Precorrin 2 + NAD+ <=> Sirohydrochlorin + NADH + H+ (R03947, EC 1.3.1.76). Catalysed by uroporphyrin-III C-methyltransferase / precorrin-2 dehydrogenase / sirohydrochlorin ferrochelatase: XCAW_04033; precorrin-2 dehydrogenase: XCAW_01542.
8. Sirohydrochlorin => Siroheme. Siroheme + 2 H+ <=> Fe2+ + Sirohydrochlorin (R02864, EC 4.99.1.4). Catalysed by uroporphyrin-III C-methyltransferase / precorrin-2 dehydrogenase / sirohydrochlorin ferrochelatase: XCAW_04033.

Further reactions:
Coproporphyrin III => Fe-coproporphyrin III. Fe-coproporphyrin III + 2 H+ <=> Coproporphyrin III + Fe2+ (R11329, EC 4.99.1.9). Catalysed by protoporphyrin/coproporphyrin ferrochelatase: hemH.
Cob(I)yrinate a,c diamide => Adenosyl cobyrinate a,c diamide. Cob(I)yrinate a,c diamide + ATP <=> Adenosyl cobyrinate a,c diamide + Triphosphate (R05220, EC 2.5.1.17). Catalysed by cob(I)alamin adenosyltransferase: XCAW_03710; cob(I)alamin adenosyltransferase: btuR.
Uroporphyrinogen I => Coproporphyrinogen I. Uroporphyrinogen I <=> Coproporphyrinogen I + 4 CO2 (R04972, EC 4.1.1.37). Catalysed by uroporphyrinogen decarboxylase: hemE.
Fe2+ => Fe3+. Oxygen + 4 Fe2+ + 4 H+ <=> 4 Fe3+ + 2 H2O (R00078, EC 1.16.3.1). Catalysed by bacterioferritin: bfr (XCAW_00906), bfr (XCAW_01250), bfr (XCAW_02905).
Heme => Heme O. Heme + H2O + trans,trans-Farnesyl diphosphate <=> Heme O + Diphosphate (R07411, EC 2.5.1.141). Catalysed by heme o synthase: coxD (XCAW_04640).
Heme O => Heme A. Heme O + H2O + 2 Acceptor <=> Heme A + 2 Reduced acceptor (R07412, EC 1.17.99.9). Catalysed by heme a synthase: ctaA (XCAW_04641).
Cob(I)alamin => Cobamide coenzyme. ATP + Cob(I)alamin <=> Triphosphate + Cobamide coenzyme (R01492, EC 2.5.1.17). Catalysed by cob(I)alamin adenosyltransferase: XCAW_03710; cob(I)alamin adenosyltransferase: btuR.
Cobinamide => Adenosyl cobinamide. ATP + Cobinamide <=> Triphosphate + Adenosyl cobinamide (R07268, EC 2.5.1.17). Catalysed by cob(I)alamin adenosyltransferase: XCAW_03710; cob(I)alamin adenosyltransferase: btuR.

Modules complete in this genome:
Heme biosynthesis, plants and bacteria, glutamate => heme (M00121)
Cobalamin biosynthesis, cobyrinate a,c-diamide => cobalamin (M00122)
Siroheme biosynthesis, glutamyl-tRNA => siroheme (M00846)
